Protein export - Salmonella enterica subsp. enterica serovar Cubana
KEGG pathway seec03060
Organism: Salmonella enterica subsp. enterica serovar Cubana (Prokaryotes > Bacteria > Enterobacteria > Salmonella)
The steps and any description are KEGG's general ones. This genome's genes are matched to them by orthology.
Class: Genetic Information Processing > Folding, sorting and degradation

The protein export is the active transport of proteins from the cytoplasm to the exterior of the cell, or to the periplasmic compartment in Gram-negative bacteria. The sec dependent pathway is the general protein export system that transports newly synthesized proteins into or across the cell membrane. The translocation channel is formed from a conserved trimeric membrane protein complex, called the Sec61/SecY complex. The twin-arginine translocation (Tat) pathway is another protein transport system that transports folded proteins in bacteria, archaea, and chloroplasts. Many Tat systems comprise three functionally different membrane proteins, TatA, TatB, and TatC, but TatA and TatE seem to have overlapping functions, with TatA having by far the more important role.

## Genes
- secY (CFSAN002050_24065): preprotein translocase subunit SecY [K03076]
- secE (CFSAN002050_03560): preprotein translocase subunit SecE [K03073]
- secG (CFSAN002050_23430): preprotein translocase subunit SecG [K03075]
- secD (CFSAN002050_08635): preprotein translocase subunit SecD [K03072]
- CFSAN002050_08640: preprotein translocase subunit SecF [K03074]
- yajC (CFSAN002050_08630): preprotein translocase subunit YajC [K03210]
- CFSAN002050_02095: membrane protein insertase [K03217]
- secA (CFSAN002050_07125): preprotein translocase subunit SecA [K03070; EC 7.4.2.8]
- CFSAN002050_25475: preprotein translocase subunit SecB [K03071]
- CFSAN002050_07120: SecA regulator SecM [K13301]
- CFSAN002050_20055: signal recognition particle protein Srp54 [K03106; EC 3.6.5.4]
- CFSAN002050_24805: cell division protein FtsY [K03110]
- CFSAN002050_17015: arsenic transporter ATPase [K01551; EC 7.3.2.7, 7.3.-.-]
- tatA (CFSAN002050_02750): preprotein translocase subunit TatA [K03116]
- CFSAN002050_02755: translocase [K03117]
- CFSAN002050_02760: twin-arginine protein translocation system subunit TatC [K03118]
- tatE (CFSAN002050_09770): preprotein translocase subunit TatE [K03425]
- CFSAN002050_19855: signal peptidase [K03100; EC 3.4.21.89]
- lspA (CFSAN002050_06690): lipoprotein signal peptidase [K03101; EC 3.4.23.36]
